Gut microbiome atlas model msp_1286: Amino sugar and nucleotide sugar metabolism
Organism: [Acidaminococcus] sp. CAG:917 (metagenomic species pangenome msp_1286)
10 reactions.
The model file names no subsystems; reactions are grouped by the subsystem or pathway that their identifiers have in BiGG, VMH, KEGG or MetaCyc, so a group may be only a fragment of its pathway.

1. Hexosaminidase, EC 3.2.1.52
   H2O + Chitobiose -> 2 N-Acetyl-D-glucosamine  (cytosol)

2. UDP-N-acetyl-D-glucosamine 4-epimerase, EC 5.1.3.7
   UDP-N-acetylglucosamine <-> UDP-N-acetyl-D-galactosamine  (cytosol)

3. Phosphoenolpyruvate:UDP-N-acetyl-D-glucosamine, EC 2.5.1.7
   UDP-N-acetylglucosamine + Phosphoenolpyruvate <-> Phosphate + H+ + UDP-N-acetylglucosamine enolpyruvate  (cytosol)

4. UDP-N-acetylmuramate:NADP+ oxidoreductase, EC 1.1.1.158
   NADH + H+ + UDP-N-acetylglucosamine enolpyruvate -> NAD + UDP-MurNAc  (cytosol)

5. UDP-N-acetylmuramate:NADP+ oxidoreductase, EC 1.1.1.158
   NADPH + H+ + UDP-N-acetylglucosamine enolpyruvate -> NADP + UDP-MurNAc  (cytosol)

6. CTP:N-acylneuraminate cytidylyltransferase, EC 2.7.7.43
   CTP + Neu5Ac -> PPi + CMP-N-acetylneuraminate  (cytosol)

7. D-Glucosamine 1-phosphate 1,6-phosphomutase, EC 5.4.2.10, 5.4.2.2
   D-Glucosamine1-phosphate <-> D-Glucosamine phosphate  (cytosol)

8. CTP:N-acylneuraminate cytidylyltransferase, EC 2.7.7.43
   CTP + NeuNGc -> PPi + CMP-NeuNGc  (cytosol)

9. Acetyl-CoA:D-glucosamine-1-phosphate N-acetyltransferase, EC 2.3.1.157, 2.3.1.4
   Acetyl-CoA + D-Glucosamine1-phosphate -> CoA + H+ + N-Acetyl-D-glucosamine1-phosphate  (cytosol)

10. rxn07474, EC 2.6.1.-
   2-Oxoglutarate + UDP-L-Ara4N -> L-Glutamate + UDP-L-Ara4O  (cytosol)